2-Oxocarboxylic acid metabolism - Podarcis muralis (common wall lizard)
KEGG pathway pmua01210
Organism: Podarcis muralis (common wall lizard) (Eukaryotes > Animals > Reptiles > Squamata)
Projected from a reference pathway through KEGG orthologs, so not all of it need apply to this organism.
Class: Pathway map

2-Oxocarboxylic acids, also called 2-oxo acids and alpha-keto acids, are the most elementary set of metabolites that includes pyruvate (2-oxopropanoate), 2-oxobutanoate, oxaloacetate (2-oxosuccinate) and 2-oxoglutarate. This diagram illustrates the architecture of chain extension and modification reaction modules for 2-oxocarboxylic acids. The chain extension module RM001 is a tricarboxylic pathway where acetyl-CoA derived carbon is used to extend the chain length by one. The chain modification modules RM002 (including RM032) and RM033, together with a reductive amination step (RC00006 or RC00036), generate basic and branched-chain amino acids, respectively. The modification module RM030 is used in the biosynthesis of glucosinolates, a class of plant secondary metabolites, for conversion to oxime followed by addition of thio-glucose moiety. Furthermore, the chain extension from 2-oxoadipate to 2-oxosuberate is followed by coenzyme B biosynthesis in methonogenic archaea.

## Citrate cycle, first carbon oxidation, oxaloacetate => 2-oxoglutarate (module M00010, complete in this genome)
1. Oxaloacetate + Acetyl-CoA => Citrate. Citrate + CoA <=> Acetyl-CoA + H2O + Oxaloacetate (R00351, EC 2.3.3.1). Catalysed by citrate synthase: CS (114586492).
2. Citrate => Isocitrate. Citrate <=> cis-Aconitate + H2O (R01325, EC 4.2.1.3). Catalysed by aconitate hydratase: ACO1 (114587536), ACO2 (114605482). Then: Isocitrate <=> cis-Aconitate + H2O (R01900, EC 4.2.1.3). Catalysed by aconitate hydratase: ACO1, ACO2. Alternatively: Citrate <=> Isocitrate (R01324, EC 4.2.1.3). Catalysed by aconitate hydratase: ACO1, ACO2.
3. Isocitrate => 2-Oxoglutarate. Isocitrate + NADP+ <=> Oxalosuccinate + NADPH + H+ (R01899, EC 1.1.1.42). Catalysed by isocitrate dehydrogenase: IDH1 (114581923), IDH2 (114584386). Then: Oxalosuccinate <=> 2-Oxoglutarate + CO2 (R00268, EC 1.1.1.42). Catalysed by isocitrate dehydrogenase: IDH1, IDH2. Alternatively: Isocitrate + NADP+ <=> 2-Oxoglutarate + CO2 + NADPH + H+ (R00267, EC 1.1.1.42). Catalysed by isocitrate dehydrogenase: IDH1, IDH2. Alternatively: Isocitrate + NAD+ <=> 2-Oxoglutarate + CO2 + NADH + H+ (R00709, EC 1.1.1.41). Catalysed by isocitrate dehydrogenase (NAD+): IDH3A (114584044), IDH3G (114587465), IDH3B (114604463).

## Further reactions
* 3-Methyl-2-oxobutanoic acid <=> L-Valine. L-Valine + 2-Oxoglutarate <=> 3-Methyl-2-oxobutanoic acid + L-Glutamate (R01214, EC 2.6.1.42). Catalysed by branched-chain amino acid aminotransferase: BCAT2 (114581496), BCAT1 (114604996).
* (S)-3-Methyl-2-oxopentanoic acid <=> L-Isoleucine. L-Isoleucine + 2-Oxoglutarate <=> (S)-3-Methyl-2-oxopentanoic acid + L-Glutamate (R02199, EC 2.6.1.42). Catalysed by branched-chain amino acid aminotransferase: BCAT2, BCAT1.
* N-Acetylornithine => L-Ornithine. N-Acetylornithine + H2O <=> Acetate + L-Ornithine (R00669, EC 3.5.1.14). Catalysed by aminoacylase: ACY1 (114591568).
* 2-Oxoglutarate <=> L-Glutamate. L-Alanine + 2-Oxoglutarate <=> Pyruvate + L-Glutamate (R00258, EC 2.6.1.2). Catalysed by alanine transaminase: GPT (114600149), GPT2 (114602250).
* Links 2-Oxoglutarate + L-Phenylalanine and L-Glutamate + Phenylpyruvate. L-Phenylalanine + 2-Oxoglutarate <=> Phenylpyruvate + L-Glutamate (R00694, EC 2.6.1.1). Catalysed by aspartate aminotransferase, cytoplasmic: 114585883, GOT1L1 (114585884), GOT1 (114597608); aspartate aminotransferase, mitochondrial: GOT2 (114601856).
* Links 2-Oxoglutarate + L-Tyrosine and L-Glutamate + 3-(4-Hydroxyphenyl)pyruvate. L-Tyrosine + 2-Oxoglutarate <=> 3-(4-Hydroxyphenyl)pyruvate + L-Glutamate (R00734, EC 2.6.1.1). Catalysed by aspartate aminotransferase, cytoplasmic: 114585883, GOT1L1, GOT1; aspartate aminotransferase, mitochondrial: GOT2.
* 2-Oxoglutarate => Succinyl-CoA. 2-Oxoglutarate + CoA + NAD+ <=> Succinyl-CoA + CO2 + NADH + H+ (R08549, EC 1.2.1.105). Catalysed by 2-oxoglutarate dehydrogenase E1 component: OGDH (114585658), OGDHL (114597120); dihydrolipoyl dehydrogenase: DLD (114605034); 2-oxoglutarate dehydrogenase E2 component (dihydrolipoamide succinyltransferase): DLST (114591916).
* 2-Oxoadipate => Glutaryl-CoA. 2-Oxoadipate + CoA + NAD+ <=> Glutaryl-CoA + CO2 + NADH + H+ (R01933, EC 1.2.1.-). Catalysed by dihydrolipoyl dehydrogenase: DLD; 2-oxoglutarate dehydrogenase E2 component (dihydrolipoamide succinyltransferase): DLST; 2-oxoadipate dehydrogenase E1 component: DHTKD1 (114605061).
* 2-Oxoadipate <=> L-2-Aminoadipate. L-2-Aminoadipate + 2-Oxoglutarate <=> 2-Oxoadipate + L-Glutamate (R01939, EC 2.6.1.39). Catalysed by kynurenine/2-aminoadipate aminotransferase: 114603887, AADAT (114604287).
* Pyruvate => Acetyl-CoA. Pyruvate + CoA + NAD+ <=> Acetyl-CoA + CO2 + NADH + H+ (R00209, EC 1.2.1.104). Catalysed by pyruvate dehydrogenase E1 component subunit alpha: PDHA1 (114596242); pyruvate dehydrogenase E1 component subunit beta: PDHB (114591891); dihydrolipoyl dehydrogenase: DLD; pyruvate dehydrogenase E2 component (dihydrolipoyllysine-residue acetyltransferase): DLAT (114585323).
* 3-Methyl-2-oxobutanoic acid => 2-Methylpropanoyl-CoA. 3-Methyl-2-oxobutanoic acid + CoA + NAD+ <=> 2-Methylpropanoyl-CoA + CO2 + NADH + H+ (R01210, EC 1.2.1.25). Catalysed by 2-oxoisovalerate dehydrogenase E1 component subunit alpha: BCKDHA (114603299); 2-oxoisovalerate dehydrogenase E1 component subunit beta: BCKDHB (114593900); dihydrolipoyl dehydrogenase: DLD; 2-oxoisovalerate dehydrogenase E2 component (dihydrolipoyl transacylase): DBT (114598707).
* 2-Oxobutanoate <=> (S)-2-Aminobutanoate. (S)-2-Aminobutanoate + 2-Oxoglutarate <=> 2-Oxobutanoate + L-Glutamate (R10991, EC 2.6.1.42). Catalysed by branched-chain amino acid aminotransferase: BCAT2, BCAT1.
* 2-Oxobutanoate <=> (S)-2-Aminobutanoate. L-Alanine + 2-Oxobutanoate <=> Pyruvate + (S)-2-Aminobutanoate (R10992, EC 2.6.1.44). Catalysed by alanine-glyoxylate transaminase / (R)-3-amino-2-methylpropionate-pyruvate transaminase: AGXT2 (114606480).
* (S)-3-Methyl-2-oxopentanoic acid => (S)-2-Methylbutanoyl-CoA. (S)-3-Methyl-2-oxopentanoic acid + CoA + NAD+ <=> (S)-2-Methylbutanoyl-CoA + CO2 + NADH + H+ (R03171, EC 1.2.1.25). Catalysed by 2-oxoisovalerate dehydrogenase E1 component subunit alpha: BCKDHA; 2-oxoisovalerate dehydrogenase E1 component subunit beta: BCKDHB; dihydrolipoyl dehydrogenase: DLD; 2-oxoisovalerate dehydrogenase E2 component (dihydrolipoyl transacylase): DBT.
* Oxaloacetate <=> L-Aspartate. L-Aspartate + 2-Oxoglutarate <=> Oxaloacetate + L-Glutamate (R00355, EC 2.6.1.1). Catalysed by aspartate aminotransferase, cytoplasmic: 114585883, GOT1L1, GOT1; aspartate aminotransferase, mitochondrial: GOT2.
* 4-Methyl-2-oxopentanoate <=> L-Leucine. L-Leucine + 2-Oxoglutarate <=> 4-Methyl-2-oxopentanoate + L-Glutamate (R01090, EC 2.6.1.42). Catalysed by branched-chain amino acid aminotransferase: BCAT2, BCAT1.
* 4-Methyl-2-oxopentanoate => 3-Methylbutanoyl-CoA. 4-Methyl-2-oxopentanoate + CoA + NAD+ <=> 3-Methylbutanoyl-CoA + CO2 + NADH + H+ (R01651, EC 1.2.1.25). Catalysed by 2-oxoisovalerate dehydrogenase E1 component subunit alpha: BCKDHA; 2-oxoisovalerate dehydrogenase E1 component subunit beta: BCKDHB; dihydrolipoyl dehydrogenase: DLD; 2-oxoisovalerate dehydrogenase E2 component (dihydrolipoyl transacylase): DBT.
* L-Alanine <=> Pyruvate. L-Alanine + Glyoxylate <=> Pyruvate + Glycine (R00369, EC 2.6.1.44). Catalysed by alanine-glyoxylate transaminase / (R)-3-amino-2-methylpropionate-pyruvate transaminase: AGXT2; alanine-glyoxylate transaminase / serine-glyoxylate transaminase / serine-pyruvate transaminase: 114590373, AGXT (114597676).
* Links 2-Oxo-5-methylthiopentanoic acid and Homomethionine. 2-Oxo-5-methylthiopentanoic acid + L-Amino acid <=> Homomethionine + 2-Oxo acid (R08622, EC 2.6.1.-). Catalysed by branched-chain amino acid aminotransferase: BCAT2, BCAT1.
* Links 2-Oxo-6-methylthiohexanoic acid and Dihomomethionine. 2-Oxo-6-methylthiohexanoic acid + L-Amino acid <=> Dihomomethionine + 2-Oxo acid (R08626, EC 2.6.1.-). Catalysed by branched-chain amino acid aminotransferase: BCAT2, BCAT1.

## Modules complete in this genome
* Lysine degradation, lysine => saccharopine => acetoacetyl-CoA (M00032)
* Citrate cycle, first carbon oxidation, oxaloacetate => 2-oxoglutarate (M00010)
* Pyruvate oxidation, pyruvate => acetyl-CoA (M00307)
